2702.103 (emmamglass/bacterialvaginosis_interactions): Thiamine metabolism
Organism: Gardnerella vaginalis
7 reactions and 6 genes.
The model file names no subsystems; reactions are grouped by the subsystem or pathway that their identifiers have in BiGG, VMH, KEGG or MetaCyc, so a group may be only a fragment of its pathway.
Gene identifiers with a prefix, such as gvh:HMPREF9231_0999, appear to be sequence matches in KEGG and can belong to other species.

reaction | equation | compartment | EC | gene rule | PMID
Hydroxyethylthiazole Kinase | 4-Methyl-5--2-hydroxyethyl-thiazole + ATP ⇌ 4-Methyl-5--2-phosphoethyl-thiazole + ADP + H+ | cytosol | 2.7.1.50 | gvh:HMPREF9231_0999 or gvh:HMPREF9231_0090 | -
Hydroxymethylpyrimidine Kinase (Phosphorylating) | Toxopyrimidine + ATP ⇌ ADP + H+ + 4-Amino-5-phosphomethyl-2-methylpyrimidine | cytosol | 2.7.1.49 | gvg:HMPREF0421_20209 | -
Hydroxymethylpyrimidine Phosphokinase | 4-Amino-5-phosphomethyl-2-methylpyrimidine + ATP ⇌ 4-Amino-2-methyl-5-diphosphomethylpyrimidine + ADP | cytosol | 2.7.4.7 | gvg:HMPREF0421_20209 | -
glycine oxidase | Glycine → Iminoglycine + 2 H+ | cytosol | 1.4.3.19 | gvh:HMPREF9231_1298 | -
Rxnqt-4191.D | Thiamine phosphate + H2O → Thiamin + Phosphate + H+ | cytosol | 3.1.3.-, 3.1.3.100, 3.1.3.2 | psuu:Psuf_007680 | -
Thiamine Pyrophosphokinase | ATP + Thiamin ⇌ AMP + TPP + H+ | cytosol | 2.7.6.2 | gvg:HMPREF0421_21167 | -
Thiamin Diphosphate Phosphohydrolase | TPP + H2O ⇌ Phosphate + H+ + Thiamine phosphate | cytosol | 3.6.1.15 | psuu:Psuf_007680 | -

Genes: psuu:Psuf_007680, gvg:HMPREF0421_21167, gvh:HMPREF9231_0999, gvh:HMPREF9231_0090, gvg:HMPREF0421_20209, gvh:HMPREF9231_1298